One subsystem of YL58 (AGStecher/OMM12-Resource), a genome-scale metabolic model of Blautia producta: 62 reactions and 9 genes.

- H+ + NADH + (2E)-Dodecenoyl-[acp] => NAD + Dodecanoyl-ACP in the cytosol. Dodecanoyl-[acyl-carrier protein]:malonyl-CoA C-acyltransferase(decarboxylating, oxoacyl- and enoyl-reducing) (EC 1.3.1.9), encoded by QQQ91726_1 or QQQ93927_1.
- H+ + Dodecanoyl-ACP + Malonyl-acyl-carrierprotein- => CO2 + 3-oxotetradecanoyl-acp + ACP in the cytosol. dodecanoyl-[acyl-carrier-protein]:malonyl-[acyl-carrier-protein] C-acyltransferase (decarboxylating) (EC 2.3.1.179, 2.3.1.41), encoded by QQQ91726_1 or QQQ92462_1 or QQQ93855_1 or QQQ93861_1 or QQQ93883_1 or QQQ93919_1.
- NADP + HMA <=> H+ + NADPH + 3-oxotetradecanoyl-acp in the cytosol. (3R)-3-Hydroxytetradecanoyl-[acyl-carrier-protein]:NADP+ oxidoreductase (EC 2.3.1.86), encoded by QQQ91726_1 or QQQ92461_1.
- (R)-3-Hydroxybutanoyl-[acyl-carrier protein] => H2O + But-2-enoyl-[acyl-carrier protein] in the cytosol. (3R)-3-Hydroxybutanoyl-[acyl-carrier-protein] hydro-lyase (EC 4.2.1.59, 4.2.1.58, 4.2.1.60, 4.2.1.61), no gene assigned.
- H+ + NADH + But-2-enoyl-[acyl-carrier protein] => NAD + Butyryl-ACP in the cytosol. Butyryl-[acyl-carrier protein]:malonyl-CoA C-acyltransferase(decarboxylating, oxoacyl- and enoyl-reducing) (EC 1.3.1.9), encoded by QQQ91726_1 or QQQ93927_1.
- H+ + Butyryl-ACP + Malonyl-acyl-carrierprotein- => CO2 + 3-Oxohexanoyl-[acp] + ACP in the cytosol. butyryl-[acyl-carrier protein]:malonyl-[acyl-carrier-protein] C-acyltransferase (decarboxylating) (EC 2.3.1.179, 2.3.1.41), encoded by QQQ91726_1 or QQQ92462_1 or QQQ93855_1 or QQQ93861_1 or QQQ93883_1 or QQQ93919_1.
- NADP + D-3-Hydroxyhexanoyl-[acp] <=> H+ + NADPH + 3-Oxohexanoyl-[acp] in the cytosol. (3R)-3-Hydroxyhexanoyl-[acyl-carrier-protein]:NADP+ oxidoreductase (EC 2.3.1.86), encoded by QQQ91726_1 or QQQ92461_1.
- (R)-3-Hydroxyacyl-[acyl-carrier protein] <=> H2O + But-2-enoyl-[acyl-carrier protein] in the cytosol. 3-hydroxyacyl-[acyl-carrier-protein] dehydratase (n-C4:0) (EC 4.2.1.59, 4.2.1.58, 4.2.1.60, 4.2.1.61), no gene assigned.
- D-3-Hydroxyhexanoyl-[acp] <=> H2O + (2E)-Hexenoyl-[acp] in the cytosol. (3R)-3-Hydroxybutanoyl-[acyl-carrier-protein] hydro-lyase (EC 2.3.1.86), encoded by QQQ91726_1.
- H+ + NADH + (2E)-Hexenoyl-[acp] => NAD + Hexanoyl-ACP in the cytosol. Hexanoyl-[acyl-carrier protein]:malonyl-CoA C-acyltransferase(decarboxylating, oxoacyl- and enoyl-reducing) (EC 1.3.1.9), encoded by QQQ91726_1 or QQQ93927_1.
- H+ + Hexanoyl-ACP + Malonyl-acyl-carrierprotein- => CO2 + 3-oxooctanoyl-acp + ACP in the cytosol. hexanoyl-[acyl-carrier protein]:malonyl-[acyl-carrier-protein] C-acyltransferase (decarboxylating) (EC 2.3.1.179, 2.3.1.41), encoded by QQQ91726_1 or QQQ92462_1 or QQQ93855_1 or QQQ93861_1 or QQQ93883_1 or QQQ93919_1.
- NADP + (R)-3-Hydroxyoctanoyl-[acyl-carrier protein] <=> H+ + NADPH + 3-oxooctanoyl-acp in the cytosol. (3R)-3-Hydroxyoctanoyl-[acyl-carrier-protein]:NADP+ oxidoreductase (EC 2.3.1.86), encoded by QQQ91726_1 or QQQ92461_1.
- R-3-hydroxypalmitoyl-acyl-carrierprotein- <=> H2O + (2E)-Hexadecenoyl-[acp] in the cytosol. (3R)-3-Hydroxypalmitoyl-[acyl-carrier-protein] hydro-lyase (EC 2.3.1.86), encoded by QQQ91726_1.
- H+ + NADH + (2E)-Hexadecenoyl-[acp] => NAD + hexadecanoyl-acp in the cytosol. Hexadecanoyl-[acyl-carrier protein]:malonyl-CoA C-acyltransferase(decarboxylating, oxoacyl- and enoyl-reducing) (EC 1.3.1.9), encoded by QQQ91726_1 or QQQ93927_1.
- H+ + NADH + (2E)-Hexadecenoyl-[acp] => NAD + Palmitoyl-ACP in the cytosol. trans hexadecenoyl-[acp] reductase (EC 1.3.1.9), encoded by QQQ93927_1.
- H+ + Malonyl-acyl-carrierprotein- + Palmitoyl-ACP => CO2 + ACP + 3-Oxooctadecanoyl-[acyl-carrier protein] in the cytosol. 3-oxoacyl-[acyl-carrier-protein] synthase (n-C18:0) (EC 2.3.1.179, 2.3.1.41), encoded by QQQ92462_1.
- H+ + NADPH + 3-Oxooctadecanoyl-[acyl-carrier protein] <=> NADP + R-3-Hydroxyoctadecanoyl-acyl-carrierprotein- in the cytosol. 3-oxoacyl-[acyl-carrier-protein] reductase (n-C18:0) (EC 1.1.1.100), encoded by QQQ92461_1.
- R-3-Hydroxyoctadecanoyl-acyl-carrierprotein- => H2O + trans-octadec-2-enoyl-[acyl-carrier protein] in the cytosol. 3-hydroxyacyl-[acyl-carrier-protein] dehydratase (n-C18:0) (EC 4.2.1.59, 4.2.1.58, 4.2.1.60, 4.2.1.61), no gene assigned.
- (R)-3-Hydroxyoctanoyl-[acyl-carrier protein] => H2O + (2E)-Octenoyl-[acp] in the cytosol. (3R)-3-Hydroxybutanoyl-[acyl-carrier-protein] hydro-lyase (EC 2.3.1.86), encoded by QQQ91726_1.
- H+ + NADH + (2E)-Octenoyl-[acp] => NAD + Octanoyl-ACP in the cytosol. Octanoyl-[acyl-carrier protein]:malonyl-CoA C-acyltransferase(decarboxylating, oxoacyl- and enoyl-reducing) (EC 1.3.1.9), encoded by QQQ91726_1 or QQQ93927_1.
- H+ + Octanoyl-ACP + Malonyl-acyl-carrierprotein- => CO2 + 3-oxodecanoyl-acp + ACP in the cytosol. Octanoyl-[acyl-carrier protein]:malonyl-[acyl-carrier-protein] C-acyltransferase (decarboxylating) (EC 2.3.1.179, 2.3.1.41), encoded by QQQ91726_1 or QQQ92462_1 or QQQ93855_1 or QQQ93861_1 or QQQ93883_1 or QQQ93919_1.
- H+ + NADPH + 3-oxodecanoyl-acp => NADP + (R)-3-Hydroxydecanoyl-[acyl-carrier protein] in the cytosol. (3R)-3-Hydroxydecanoyl-[acyl-carrier-protein]:NADP+ oxidoreductase (EC 2.3.1.86), encoded by QQQ91726_1 or QQQ92461_1.
- (R)-3-Hydroxydecanoyl-[acyl-carrier protein] <=> H2O + (2E)-Decenoyl-[acp] in the cytosol. (3R)-3-Hydroxybutanoyl-[acyl-carrier-protein] hydro-lyase (EC 2.3.1.86), encoded by QQQ91726_1.
- H+ + NADH + (2E)-Decenoyl-[acp] => NAD + Decanoyl-ACP in the cytosol. Decanoyl-[acyl-carrier protein]:malonyl-CoA C-acyltransferase(decarboxylating, oxoacyl- and enoyl-reducing) (EC 1.3.1.9), encoded by QQQ91726_1 or QQQ93927_1.
- H+ + Decanoyl-ACP + Malonyl-acyl-carrierprotein- => CO2 + 3-oxododecanoyl-acp + ACP in the cytosol. Decanoyl-[acyl-carrier protein]:malonyl-[acyl-carrier-protein] C-acyltransferase (decarboxylating) (EC 2.3.1.179, 2.3.1.41), encoded by QQQ91726_1 or QQQ92462_1 or QQQ93855_1 or QQQ93861_1 or QQQ93883_1 or QQQ93919_1.
- NADP + D-3-Hydroxydodecanoyl-[acp] <=> H+ + NADPH + 3-oxododecanoyl-acp in the cytosol. (3R)-3-Hydroxydodecanoyl-[acyl-carrier-protein]:NADP+ oxidoreductase (EC 2.3.1.86), encoded by QQQ91726_1 or QQQ92461_1.
- HMA <=> H2O + (2E)-Tetradecenoyl-[acp] in the cytosol. (3R)-3-Hydroxypalmitoyl-[acyl-carrier-protein] hydro-lyase (EC 2.3.1.86), encoded by QQQ91726_1.
- H+ + NADH + (2E)-Tetradecenoyl-[acp] => NAD + Myristoyl-ACP in the cytosol. Tetradecanoyl-[acyl-carrier protein]:malonyl-CoA C-acyltransferase(decarboxylating, oxoacyl- and enoyl-reducing) (EC 1.3.1.9), encoded by QQQ91726_1 or QQQ93927_1.
- H+ + Myristoyl-ACP + Malonyl-acyl-carrierprotein- => CO2 + 3-oxohexadecanoyl-acp + ACP in the cytosol. Tetradecanoyl-[acyl-carrier protein]:malonyl-[acyl-carrier-protein] C-acyltransferase (decarboxylating) (EC 2.3.1.179, 2.3.1.41), encoded by QQQ91726_1 or QQQ92462_1 or QQQ93855_1 or QQQ93861_1 or QQQ93883_1 or QQQ93919_1.
- NADP + R-3-hydroxypalmitoyl-acyl-carrierprotein- <=> H+ + NADPH + 3-oxohexadecanoyl-acp in the cytosol. (3R)-3-Hydroxypalmitoyl-[acyl-carrier-protein]:NADP+ oxidoreductase (EC 2.3.1.86), encoded by QQQ91726_1 or QQQ92461_1.
- NADP + (R)-3-Hydroxybutanoyl-[acyl-carrier protein] <=> H+ + NADPH + Acetoacetyl-ACP in the cytosol. (3R)-3-Hydroxybutanoyl-[acyl-carrier protein]:NADP+ oxidoreductase (EC 2.3.1.86), encoded by QQQ91726_1 or QQQ92461_1.
- H+ + NADH + trans-2,3-Dehydroacyl-[acyl-carrier protein] => NAD + Acyl-[acyl-carrier protein] in the cytosol. acyl-[acyl-carrier-protein]:NAD+ oxidoreductase (EC 1.3.1.9), encoded by QQQ93927_1.
- R-3-hydroxypalmitoyl-acyl-carrierprotein- <=> H2O + 2-Hexadecenoyl-[acyl-carrier protein] in the cytosol. (3R)-3-Hydroxypalmitoyl-[acyl-carrier protein] hydro-lyase (EC 4.2.1.59, 4.2.1.58, 4.2.1.60, 4.2.1.61), no gene assigned.
- H+ + NADH + (2E)-Octadecenoyl-[acp] => NAD + Stearoyl-[acyl-carrier protein] in the cytosol. rxn07579 (EC 1.3.1.9), encoded by QQQ93927_1.
- H+ + Malonyl-acyl-carrierprotein- + cis-dec-3-enoyl-[acyl-carrier protein] => CO2 + ACP + 3-oxo-cis-dodec-5-enoyl-[acyl-carrier protein] in the cytosol. 3-oxoacyl-[acyl-carrier-protein] synthase (n-C12:1) (EC 2.3.1.179, 2.3.1.41), encoded by QQQ92462_1.
- H+ + NADPH + 3-oxo-cis-dodec-5-enoyl-[acyl-carrier protein] <=> NADP + (R)-3-hydroxy-cis-dodec-5-enoyl-[acyl-carrier protein] in the cytosol. 3-oxoacyl-[acyl-carrier-protein] reductase (n-C12:1) (EC 1.1.1.100), encoded by QQQ92461_1.
- (R)-3-hydroxy-cis-dodec-5-enoyl-[acyl-carrier protein] => H2O + trans-3-cis-5-dodecenoyl-[acyl-carrier protein] in the cytosol. 3-hydroxyacyl-[acyl-carrier-protein] dehydratase (n-C12:1) (EC 4.2.1.59, 4.2.1.58, 4.2.1.60, 4.2.1.61), no gene assigned.
- H+ + NADH + trans-3-cis-5-dodecenoyl-[acyl-carrier protein] <=> NAD + cis-dodec-5-enoyl-[acyl-carrier protein] in the cytosol. enoyl-[acyl-carrier-protein] reductase (NADH) (n-C12:1) (EC 1.3.1.9), encoded by QQQ93927_1.
- H+ + Malonyl-acyl-carrierprotein- + cis-dodec-5-enoyl-[acyl-carrier protein] => CO2 + ACP + 3-oxo-cis-myristol-7-eoyl-[acyl-carrier protein] in the cytosol. 3-oxoacyl-[acyl-carrier-protein] synthase (n-C14:1) (EC 2.3.1.179, 2.3.1.41), encoded by QQQ92462_1.
- H+ + NADPH + 3-oxo-cis-myristol-7-eoyl-[acyl-carrier protein] <=> NADP + (R)-3-hydroxy-cis-myristol-7-eoyl-[acyl-carrier protein] in the cytosol. 3-oxoacyl-[acyl-carrier-protein] reductase (n-C14:1) (EC 1.1.1.100), encoded by QQQ92461_1.
- (R)-3-hydroxy-cis-myristol-7-eoyl-[acyl-carrier protein] => H2O + trans-3-cis-7-myristoleoyl-[acyl-carrier protein] in the cytosol. 3-hydroxyacyl-[acyl-carrier-protein] dehydratase (n-C14:1) (EC 4.2.1.59, 4.2.1.58, 4.2.1.60, 4.2.1.61), no gene assigned.
- H+ + NADH + trans-3-cis-7-myristoleoyl-[acyl-carrier protein] <=> NAD + Tetradecenoyl-ACP in the cytosol. enoyl-[acyl-carrier-protein] reductase (NADH) (n-C14:1) (EC 1.3.1.9), encoded by QQQ93927_1.
- H+ + Malonyl-acyl-carrierprotein- + Tetradecenoyl-ACP => CO2 + ACP + 3-oxo-cis-palm-9-eoyl-[acyl-carrier protein] in the cytosol. 3-oxoacyl-[acyl-carrier-protein] synthase (n-C16:1) (EC 2.3.1.179, 2.3.1.41), encoded by QQQ92462_1.
- H+ + NADPH + 3-oxo-cis-palm-9-eoyl-[acyl-carrier protein] <=> NADP + (R)-3-hydroxy-cis-palm-9-eoyl-[acyl-carrier protein] in the cytosol. 3-oxoacyl-[acyl-carrier-protein] reductase (n-C16:1) (EC 1.1.1.100), encoded by QQQ92461_1.
- (R)-3-hydroxy-cis-palm-9-eoyl-[acyl-carrier protein] => H2O + trans-3-cis-9-palmitoleoyl-[acyl-carrier protein] in the cytosol. 3-hydroxyacyl-[acyl-carrier-protein] dehydratase (n-C16:1) (EC 4.2.1.59, 4.2.1.58, 4.2.1.60, 4.2.1.61), no gene assigned.
- H+ + NADH + trans-3-cis-9-palmitoleoyl-[acyl-carrier protein] <=> NAD + Hexadecenoyl-ACP in the cytosol. enoyl-[acyl-carrier-protein] reductase (NADH) (n-C16:1) (EC 1.3.1.9), encoded by QQQ93927_1.
- H+ + Malonyl-acyl-carrierprotein- + Hexadecenoyl-ACP => CO2 + ACP + 3-oxo-cis-vacc-11-enoyl-[acyl-carrier protein] in the cytosol. 3-oxoacyl-[acyl-carrier-protein] synthase (n-C18:1) (EC 2.3.1.179, 2.3.1.41), encoded by QQQ92462_1.
- H+ + NADPH + 3-oxo-cis-vacc-11-enoyl-[acyl-carrier protein] <=> NADP + (R)-3-hydroxy-cis-vacc-11-enoyl-[acyl-carrier protein] in the cytosol. 3-oxoacyl-[acyl-carrier-protein] reductase (n-C18:1) (EC 1.1.1.100), encoded by QQQ92461_1.
- (R)-3-hydroxy-cis-vacc-11-enoyl-[acyl-carrier protein] => H2O + trans-3-cis-11-vacceoyl-[acyl-carrier protein] in the cytosol. 3-hydroxyacyl-[acyl-carrier-protein] dehydratase (n-C18:1) (EC 4.2.1.59, 4.2.1.58, 4.2.1.60, 4.2.1.61), no gene assigned.
- H+ + NADH + trans-3-cis-11-vacceoyl-[acyl-carrier protein] <=> NAD + Octadecenoyl-ACP in the cytosol. enoyl-[acyl-carrier-protein] reductase (NADH) (n-C18:1) (EC 1.3.1.9), encoded by QQQ93927_1.
- H+ + O2 + strcoa => H2O2 + (2E)-Octadecenoyl-CoA in the cytosol. acyl-CoA oxidase (octadecanoyl-CoA), peroxisomal (EC 1.3.3.6), encoded by QQQ92467_1.
- O2 + Palmitoyl-CoA => H2O2 + (2E)-Hexadecenoyl-CoA in the cytosol. acyl-CoA oxidase (hexadecanoyl-CoA), peroxisomal (EC 1.3.3.6), encoded by QQQ92467_1.
- O2 + Myristoyl-CoA => H2O2 + (2E)-Tetradecenoyl-CoA in the cytosol. acyl-CoA oxidase (EC 1.3.3.6), encoded by QQQ92467_1.
- O2 + Lauroyl-CoA => H2O2 + (2E)-Dodecenoyl-CoA in the cytosol. acyl-CoA oxidase (dodecanoyl-CoA), peroxisomal (EC 1.3.3.6), encoded by QQQ92467_1.
- O2 + Decanoyl-CoA => H2O2 + (2E)-Decenoyl-CoA in the cytosol. acyl-CoA oxidase (decanoyl-CoA), peroxisomal (EC 1.3.3.6), encoded by QQQ92467_1.
- 12 H+ + 8 NADPH + 4 Malonyl-acyl-carrierprotein- + Iso-C6:0 ACP => 4 H2O + 4 CO2 + 8 NADP + 4 ACP + Iso-C14:0 ACP in the cytosol. b-ketoacyl synthetase (Iso-C14:0) (EC 2.3.1.179, 2.3.1.41), encoded by QQQ92462_1.
- 12 H+ + 8 NADPH + 4 Malonyl-acyl-carrierprotein- + Iso-C7:0 ACP => 4 H2O + 4 CO2 + 8 NADP + 4 ACP + iso-C15:0 ACP in the cytosol. b-ketoacyl synthetase (Iso-C15:0) (EC 2.3.1.179, 2.3.1.41), encoded by QQQ92462_1.
- 15 H+ + 10 NADPH + 5 Malonyl-acyl-carrierprotein- + Fatty Acid (n-C5:0 ACP) => 5 H2O + 5 CO2 + 10 NADP + 5 ACP + pentadecanoyl-ACP (n-C15:0ACP) in the cytosol. b-ketoacyl synthetase (C15:0) (EC 2.3.1.179, 2.3.1.41), encoded by QQQ92462_1.
- 15 H+ + 10 NADPH + 5 Malonyl-acyl-carrierprotein- + Iso-C6:0 ACP => 5 H2O + 5 CO2 + 10 NADP + 5 ACP + Iso-C16:0 ACP in the cytosol. b-ketoacyl synthetase (Iso-C16:0) (EC 2.3.1.179, 2.3.1.41), encoded by QQQ92462_1.
- 18 H+ + 12 NADPH + 6 Malonyl-acyl-carrierprotein- + Fatty Acid (n-C5:0 ACP) => 6 H2O + 6 CO2 + 12 NADP + 6 ACP + heptadecanoyl-ACP (n-C17:0ACP) in the cytosol. b-ketoacyl synthetase (C17:0) (EC 2.3.1.179, 2.3.1.41), encoded by QQQ92462_1.
- H+ + Malonyl-acyl-carrierprotein- => CO2 + Acetyl-ACP in the cytosol. MALONYL-ACPDECARBOX-RXN (EC 2.3.1.179, 2.3.1.41), encoded by QQQ92462_1.
- H+ + Malonyl-acyl-carrierprotein- + Acetyl-ACP => CO2 + Acetoacetyl-ACP + ACP in the cytosol. Acyl-[acyl-carrier-protein]:malonyl-[acyl-carrier-protein] C-acyltransferase (decarboxylating) (EC 2.3.1.179, 2.3.1.41), encoded by QQQ91726_1 or QQQ92462_1 or QQQ93855_1 or QQQ93861_1 or QQQ93883_1 or QQQ93919_1.

Subsystem: (5Z)-dodecenoate biosynthesis II